halo_keggmodel_40 (Halo-GEM): Glycolysis / Gluconeogenesis
Organism: an organism that the file does not name
27 reactions and 46 genes.

1. ATP:pyruvate 2-O-phosphotransferase, EC 2.7.1.40
   ATP + Pyruvate ⇌ ADP + Phosphoenolpyruvate  (system)
   Genes: g1087 or g3400
   Note: Included by getKEGGModelFromOrganism (using HMMs)

2. ATP:oxaloacetate carboxy-lyase (transphosphorylating;phosphoenolpyruvate-forming), EC 4.1.1.49
   ATP + Oxaloacetate ⇌ ADP + CO2 + Phosphoenolpyruvate  (system)
   Genes: g0618
   Note: Included by getKEGGModelFromOrganism (using HMMs)

3. 2-phospho-D-glycerate hydro-lyase (phosphoenolpyruvate-forming), EC 4.2.1.11
   2-Phospho-D-glycerate ⇌ H2O + Phosphoenolpyruvate  (system)
   Genes: g2690
   Note: Included by getKEGGModelFromOrganism (using HMMs)

4. ethanol:NAD+ oxidoreductase, EC 1.1.1.1, 1.1.1.71
   NAD+ + Ethanol ⇌ NADH + H+ + Acetaldehyde  (system)
   Genes: g0971 or g1067 or g0803 or g0176 or g1556 or g0814
   Note: Included by getKEGGModelFromOrganism (using HMMs)

5. Acetaldehyde:NAD+ oxidoreductase, EC 1.2.1.3, 1.2.1.5
   H2O + NAD+ + Acetaldehyde ⇌ NADH + Acetate + H+  (system)
   Genes: g1006
   Note: Included by getKEGGModelFromOrganism (using HMMs)

6. acetate:CoA ligase (ADP-forming), EC 6.2.1.13
   ATP + CoA + Acetate ⇌ ADP + Orthophosphate + Acetyl-CoA  (system)
   Genes: g3843
   Note: Included by getKEGGModelFromOrganism (using HMMs)

7. Acetate:CoA ligase (AMP-forming), EC 6.2.1.1
   ATP + CoA + Acetate ⇌ Diphosphate + AMP + Acetyl-CoA  (system)
   Genes: g1128 or g3282
   Note: Included by getKEGGModelFromOrganism (using HMMs)

8. acetyl-CoA:enzyme N6-(dihydrolipoyl)lysine S-acetyltransferase, EC 2.3.1.12
   Acetyl-CoA + Enzyme N6-(dihydrolipoyl)lysine ⇌ CoA + [Dihydrolipoyllysine-residue acetyltransferase] S-acetyldihydrolipoyllysine  (system)
   Genes: g3360 or g1137
   Note: Included by getKEGGModelFromOrganism (using HMMs)

9. 2-(alpha-Hydroxyethyl)thiamine diphosphate:lipoamide, EC 1.2.4.1
   2-(alpha-Hydroxyethyl)thiamine diphosphate + Enzyme N6-(lipoyl)lysine ⇌ Thiamin diphosphate + [Dihydrolipoyllysine-residue acetyltransferase] S-acetyldihydrolipoyllysine  (system)
   Genes: g1140 or g1139 or g3364 or g1138 or g3362 or g3366 or g3363 or g1142 or g1141
   Note: Included by getKEGGModelFromOrganism (using HMMs)

10. pyruvate:thiamin diphosphate acetaldehydetransferase (decarboxylating), EC 1.2.4.1, 2.2.1.6, 4.1.1.1
   Pyruvate + Thiamin diphosphate → CO2 + 2-(alpha-Hydroxyethyl)thiamine diphosphate  (system)
   Genes: g1284 or g1140 or g1139 or g3364 or g1138 or g3362 or g3366 or g3363 or g1142 or g1141 or g1283
   Note: Included by getKEGGModelFromOrganism (using HMMs)

11. Acetaldehyde:NADP+ oxidoreductase, EC 1.2.1.4, 1.2.1.5, 1.2.1.-
   H2O + NADP+ + Acetaldehyde ⇌ NADPH + Acetate + H+  (system)
   Genes: g1068 or g1006
   Note: Included by getKEGGModelFromOrganism (using HMMs)

12. ethanol:cytochrome c oxidoreductase, EC 1.1.2.8
   2 Ferricytochrome c + Ethanol ⇌ 2 H+ + Acetaldehyde + 2 Ferrocytochrome c  (system)
   Genes: g1550
   Note: Included by getKEGGModelFromOrganism (using HMMs)

13. alpha-D-Glucose 1-phosphate 1,6-phosphomutase, EC 5.4.2.2, 5.4.2.5
   D-Glucose 1-phosphate ⇌ alpha-D-Glucose 6-phosphate  (system)
   Genes: g0542 or g2440
   Note: Included by getKEGGModelFromOrganism (using HMMs)

14. ATP:alpha-D-glucose 6-phosphotransferase, EC 2.7.1.1, 2.7.1.2
   ATP + alpha-D-Glucose ⇌ ADP + alpha-D-Glucose 6-phosphate  (system)
   Genes: g3433
   Note: Included by getKEGGModelFromOrganism (using HMMs)

15. alpha-D-Glucose 6-phosphate ketol-isomerase, EC 5.1.3.15, 5.3.1.9
   alpha-D-Glucose 6-phosphate ⇌ beta-D-Glucose 6-phosphate  (system)
   Genes: g3058 or g3393 or g0457
   Note: Included by getKEGGModelFromOrganism (using HMMs)

16. ATP:beta-D-glucose 6-phosphotransferase, EC 2.7.1.1, 2.7.1.2
   ATP + beta-D-Glucose ⇌ ADP + beta-D-Glucose 6-phosphate  (system)
   Genes: g3433
   Note: Included by getKEGGModelFromOrganism (using HMMs)

17. beta-D-Glucose 6-phosphate ketol-isomerase, EC 5.3.1.9
   beta-D-Glucose 6-phosphate ⇌ beta-D-Fructose 6-phosphate  (system)
   Genes: g3393 or g0457
   Note: Included by getKEGGModelFromOrganism (using HMMs)

18. diphosphate:beta-D-fructose-6-phosphate 1-phosphotransferase, EC 2.7.1.90
   Diphosphate + beta-D-Fructose 6-phosphate ⇌ Orthophosphate + beta-D-Fructose 1,6-bisphosphate  (system)
   Genes: g0074
   Note: Included by getKEGGModelFromOrganism (using HMMs)

19. beta-D-fructose-1,6-bisphosphate D-glyceraldehyde-3-phosphate-lyase (glycerone-phosphate-forming), EC 4.1.2.13
   beta-D-Fructose 1,6-bisphosphate ⇌ Glycerone phosphate + D-Glyceraldehyde 3-phosphate  (system)
   Genes: g1977
   Note: Included by getKEGGModelFromOrganism (using HMMs)

20. D-glyceraldehyde-3-phosphate aldose-ketose-isomerase, EC 5.3.1.1
   D-Glyceraldehyde 3-phosphate ⇌ Glycerone phosphate  (system)
   Genes: g2289
   Note: Included by getKEGGModelFromOrganism (using HMMs)

21. D-glyceraldehyde-3-phosphate:NAD+ oxidoreductase (phosphorylating), EC 1.2.1.12, 1.2.1.59
   NAD+ + Orthophosphate + D-Glyceraldehyde 3-phosphate ⇌ NADH + H+ + 3-Phospho-D-glyceroyl phosphate  (system)
   Genes: g3401 or g3270 or g3579
   Note: Included by getKEGGModelFromOrganism (using HMMs)

22. ATP:3-phospho-D-glycerate 1-phosphotransferase, EC 2.7.2.3
   ATP + 3-Phospho-D-glycerate ⇌ ADP + 3-Phospho-D-glyceroyl phosphate  (system)
   Genes: g1978
   Note: Included by getKEGGModelFromOrganism (using HMMs)

23. ATP:D-fructose-6-phosphate 1-phosphotransferase, EC 2.7.1.11
   ATP + beta-D-Fructose 6-phosphate ⇌ ADP + beta-D-Fructose 1,6-bisphosphate  (system)
   Genes: g0074
   Note: Included by getKEGGModelFromOrganism (using HMMs)

24. alpha-D-Glucose 6-phosphate ketol-isomerase, EC 5.3.1.9
   alpha-D-Glucose 6-phosphate ⇌ beta-D-Fructose 6-phosphate  (system)
   Genes: g3393 or g0457
   Note: Included by getKEGGModelFromOrganism (using HMMs)

25. D-phosphoglycerate 2,3-phosphomutase, EC 5.4.2.11, 5.4.2.12
   2-Phospho-D-glycerate ⇌ 3-Phospho-D-glycerate  (system)
   Genes: g1959
   Note: Included by getKEGGModelFromOrganism (using HMMs)

26. protein-N(pi)-phosphohistidine:D-glucose 6-phosphotransferase, EC 2.7.1.199
   D-Glucose + Protein N(pi)-phospho-L-histidine → Protein histidine + alpha-D-Glucose 6-phosphate  (system)
   Genes: g3045
   Note: Included by getKEGGModelFromOrganism (using HMMs)

27. enzyme N6-(dihydrolipoyl)lysine:NAD+ oxidoreductase, EC 1.8.1.4
   NAD+ + Enzyme N6-(dihydrolipoyl)lysine ⇌ NADH + H+ + Enzyme N6-(lipoyl)lysine  (system)
   Genes: g3033 or g2494
   Note: Included by getKEGGModelFromOrganism (using HMMs)

Genes: g1284, g1140, g1139, g3364, g1138, g3362, g3366, g3363, g1142, g1141, g1283, g1087, g3400, g3843, g1128, g3282, g0618, g2690, g1006, g1068, g0971, g1067, g0803, g0176, g1556, g0814, g0542, g2440, g2289, g3401, g3270, g3579, g1977, g1978, g1959, g3433, g0074, g3360, g1137, g3045, g3058, g3393, g0457, g1550, g3033, g2494